Fructose and mannose metabolism in an organism or community that the file does not name
Subsystem of SRR9219983.asm1 (Gibbons-Lab/2021_microbiome_course_data), a genome-scale metabolic model of an organism or community that the file does not name. It holds 9 reactions and 14 genes.
The model file names no subsystems; reactions are grouped by the subsystem or pathway that their identifiers have in BiGG, VMH, KEGG or MetaCyc, so a group may be only a fragment of its pathway.

reaction | equation | compartment | EC | gene rule | PMID
A6PAG | ATP + D-Galactose -> ADP + D-Galactose 6-phosphate + H+ | cytosol | - | k141_181_73 | -
A6PAG2 | ATP + Beta D-Galactose -> ADP + D-Galactose 6-phosphate + H+ | cytosol | - | k141_181_73 | -
ABFPT2 | ATP + Beta-D-fructose -> ADP + D-Fructose 6-phosphate + H+ | cytosol | - | - | -
CD6P | CTP + D-Fructose 6-phosphate -> CDP + D-Fructose 1,6-bisphosphate + H+ | cytosol | - | k141_122_49 or k141_199_62 | -
ID6P | D-Fructose 6-phosphate + ITP -> D-Fructose 1,6-bisphosphate + H+ + IDP | cytosol | - | k141_122_49 or k141_199_62 | -
r0191: UTP:D-fructose-6-phosphate 1-phosphotransferase EC:2.7.1.11 | D-Fructose 6-phosphate + UTP -> D-Fructose 1,6-bisphosphate + H+ + UDP | cytosol | - | k141_122_49 or k141_199_62 | -
FBA2: D Fructose 1 phosphate D glyceraldehyde 3 phosphate lyase | D-Fructose 1-phosphate <-> Dihydroxyacetone phosphate + D-Glyceraldehyde | cytosol | 4.1.2.13 | k141_109_130 or k141_210_31 or k141_221_15 or k141_6_50 | -
MAN1PT: Mannose 1 phosphate guanylyltransferase | GTP + H+ + D-Mannose 1-phosphate -> GDP-D-mannose + Diphosphate | cytosol | 2.7.7.13 | k141_133_8 or k141_234_17 or k141_45_10 or k141_98_29 | -
SBTD_D2: D sorbitol dehydrogenase  D fructose producing | NAD+ + D-Sorbitol -> D-Fructose + H+ + NADH | cytosol | 1.1.1.14, 1.1.1.15 | k141_102_2 or k141_109_137 or k141_86_7 | -